Pathway: Integrated stress response (ISR) signaling pathway - Salinibacter ruber M8
KEGG pathway srm04156
Organism: Salinibacter ruber M8 (Prokaryotes > Bacteria > Rhodothermota > Salinibacter)
The steps and any description are KEGG's general ones. This genome's genes are matched to them by orthology.
Class: Cellular Processes > Cell growth and death

Genes:
* tRNA_10: tRNA_10 [K14230]
* tRNA_24: tRNA_24 [K14230]
* tRNA_6: tRNA_6 [K14230]
* dnaK (SRM_01492): Chaperone protein dnaK [K04043]
* groL (SRM_00297): 60 kDa chaperonin [K04077; EC 5.6.1.7]
* groL (SRM_02345): 60 kDa chaperonin [K04077; EC 5.6.1.7]
